A KEGG organism pathway
Organism: Capnocytophaga sp. FDAARGOS_737 (Prokaryotes > Bacteria > Bacteroidota > Capnocytophaga)
Genes are placed on KEGG's reference pathway by orthology. The organism may not use every step.
Only part of this genome's gene assignments is listed here.

[Genes]
  FOC45_01690: undecaprenyl/decaprenyl-phosphate alpha-N-acetylglucosaminyl 1-phosphate transferase [K02851; EC 2.7.8.33, 2.7.8.35]

The pathway described above: O-Antigen repeat unit biosynthesis - Capnocytophaga sp. FDAARGOS_737
KEGG pathway capf00542
Class: Metabolism > Glycan biosynthesis and metabolism
